One subsystem of AGORA 1.03 Clostridium ramosum VPI 0427, DSM 1402, a genome-scale metabolic model of Clostridium ramosum VPI 0427, DSM 1402: 118 reactions and 111 genes.

1. Demand for ATP, Cytosolic
   ATP + H2O => ADP + H+ + phosphate  (cytosol)

2. DNA replication
   => DNA replication  (cytosol)
   Genes: 445974.6.peg.1119 and 445974.6.peg.1252 and 445974.6.peg.1253 and 445974.6.peg.1338 and 445974.6.peg.1987 and 445974.6.peg.1988 and 445974.6.peg.2318 and 445974.6.peg.2332 and 445974.6.peg.2345 and 445974.6.peg.2365 and 445974.6.peg.2425 and 445974.6.peg.2426 and 445974.6.peg.2427 and 445974.6.peg.2463 and 445974.6.peg.2825 and 445974.6.peg.352 and 445974.6.peg.43 and 445974.6.peg.614 and 445974.6.peg.618 and 445974.6.peg.642 and 445974.6.peg.643 and 445974.6.peg.646 and 445974.6.peg.647 and 445974.6.peg.743 and 445974.6.peg.91 and 445974.6.peg.98

3. Protein biosynthesis
   => Protein biosynthesis  (cytosol)
   Genes: (445974.6.peg.107 and 445974.6.peg.1133 and 445974.6.peg.1137 and 445974.6.peg.1221 and 445974.6.peg.126 and 445974.6.peg.1319 and 445974.6.peg.1330 and 445974.6.peg.1332 and 445974.6.peg.1348 and 445974.6.peg.1379 and 445974.6.peg.1380 and 445974.6.peg.1381 and 445974.6.peg.1382 and 445974.6.peg.1383 and 445974.6.peg.1384 and 445974.6.peg.1385 and 445974.6.peg.1386 and 445974.6.peg.1387 and 445974.6.peg.1388 and 445974.6.peg.1389 and 445974.6.peg.1390 and 445974.6.peg.1391 and 445974.6.peg.1392 and 445974.6.peg.1393 and 445974.6.peg.1394 and 445974.6.peg.1395 and 445974.6.peg.1396 and 445974.6.peg.1397 and 445974.6.peg.1398 and 445974.6.peg.1399 and 445974.6.peg.1404 and 445974.6.peg.1405 and 445974.6.peg.1406 and 445974.6.peg.1408 and 445974.6.peg.1494 and 445974.6.peg.1498 and 445974.6.peg.1515 and 445974.6.peg.1585 and 445974.6.peg.1586 and 445974.6.peg.1739 and 445974.6.peg.1991 and 445974.6.peg.1992 and 445974.6.peg.2051 and 445974.6.peg.2069 and 445974.6.peg.2080 and 445974.6.peg.2110 and 445974.6.peg.2185 and 445974.6.peg.2196 and 445974.6.peg.2218 and 445974.6.peg.2290 and 445974.6.peg.2291 and 445974.6.peg.2299 and 445974.6.peg.2323 and 445974.6.peg.2327 and 445974.6.peg.2335 and 445974.6.peg.2369 and 445974.6.peg.2500 and 445974.6.peg.2501 and 445974.6.peg.2555 and 445974.6.peg.2783 and 445974.6.peg.2892 and 445974.6.peg.301 and 445974.6.peg.3061 and 445974.6.peg.3062 and 445974.6.peg.3063 and 445974.6.peg.3071 and 445974.6.peg.3072 and 445974.6.peg.353 and 445974.6.peg.607 and 445974.6.peg.631 and 445974.6.peg.648 and 445974.6.peg.742 and 445974.6.peg.744 and 445974.6.peg.81 and 445974.6.peg.82) or (445974.6.peg.107 and 445974.6.peg.1133 and 445974.6.peg.1137 and 445974.6.peg.1221 and 445974.6.peg.126 and 445974.6.peg.1319 and 445974.6.peg.1330 and 445974.6.peg.1332 and 445974.6.peg.1348 and 445974.6.peg.1379 and 445974.6.peg.1380 and 445974.6.peg.1381 and 445974.6.peg.1382 and 445974.6.peg.1383 and 445974.6.peg.1384 and 445974.6.peg.1385 and 445974.6.peg.1386 and 445974.6.peg.1387 and 445974.6.peg.1388 and 445974.6.peg.1389 and 445974.6.peg.1390 and 445974.6.peg.1391 and 445974.6.peg.1392 and 445974.6.peg.1393 and 445974.6.peg.1394 and 445974.6.peg.1395 and 445974.6.peg.1396 and 445974.6.peg.1397 and 445974.6.peg.1398 and 445974.6.peg.1399 and 445974.6.peg.1404 and 445974.6.peg.1405 and 445974.6.peg.1406 and 445974.6.peg.1408 and 445974.6.peg.1494 and 445974.6.peg.1498 and 445974.6.peg.1515 and 445974.6.peg.1585 and 445974.6.peg.1586 and 445974.6.peg.1991 and 445974.6.peg.1992 and 445974.6.peg.2051 and 445974.6.peg.2069 and 445974.6.peg.2080 and 445974.6.peg.2110 and 445974.6.peg.2185 and 445974.6.peg.2196 and 445974.6.peg.2218 and 445974.6.peg.2290 and 445974.6.peg.2291 and 445974.6.peg.2299 and 445974.6.peg.2323 and 445974.6.peg.2327 and 445974.6.peg.2335 and 445974.6.peg.2500 and 445974.6.peg.2501 and 445974.6.peg.2555 and 445974.6.peg.2783 and 445974.6.peg.2892 and 445974.6.peg.301 and 445974.6.peg.3061 and 445974.6.peg.3062 and 445974.6.peg.3063 and 445974.6.peg.3071 and 445974.6.peg.3072 and 445974.6.peg.353 and 445974.6.peg.607 and 445974.6.peg.631 and 445974.6.peg.648 and 445974.6.peg.742 and 445974.6.peg.744 and 445974.6.peg.81 and 445974.6.peg.82)

4. RNA transcription
   => RNA transcription  (cytosol)
   Genes: 445974.6.peg.1120 and 445974.6.peg.1368 and 445974.6.peg.1407 and 445974.6.peg.2326 and 445974.6.peg.2347 and 445974.6.peg.3065 and 445974.6.peg.3066 and 445974.6.peg.509 and 445974.6.peg.649 and 445974.6.peg.915

Boundary reactions, cytosol, leaves the system: 2-(Hydroxymethyl)phenol; Hydroquinone.

Boundary reactions, cytosol, both ways: 4,5-dihydroxy-2,3-pentanedione; Produced biomass.

Boundary reactions, extracellular space, both ways: 12-Dehydrocholate; acetate; acetaldehyde; N-acetyl-D-glucosamine; L-alanine; L-alanyl-L-aspartate; L-alanyl-L-glutamine; L-alanyl-L-glutamate; L-alanylglycine; L-alanyl-L-histidine; L-alanyl-L-leucine; L-alanyl-L-threonine; L-arabinose; Arbutin; L-asparagine; L-aspartate(1-); Biotin; calcium(2+); Cadmium; cellobiose; L-cysteinylglycine; Cholate; Chloride; carbon dioxide; Co2+; chromate; Cu2+; L-cysteine; Dextrin; etha; ethanol; Fe2+; Fe3+; Ferrichrome; Formate; D-Fructose; D-Galactose; D-glucose; L-glutamine; L-glutamate(1-); Glycine; Glycyl-L-asparagine; Glycyl-L-aspartate; glycine betaine; Glycerol 3-phosphate; Gly-Cys; Glycyl-L-glutamine; Glycyl-L-glutamate; Glycylleucine; Glycyl-L-methionine; Glycylphenylalanine; Glycylproline; Glycyl-L-tyrosine; proton; Water; Hg2+; L-histidine; Hypoxanthine; L-isoleucine; potassium; Kestose (2 fru, 1 glc inulin-type fructo-oligosaccharide); Kestopentaose (4 fru, 1 glc inulin-type fructo-oligosaccharide); Kestotetraose (3 fru, 1 glc inulin-type fructo-oligosaccharide); (R)-lactate; (S)-lactate; Lactose; L-leucine; L-lysinium(1+); Maltose; D-Mannose; mannotriose (beta-1,4); Melibiose; D-Methionine; L-methionine; L-methionyl-L-alanine; L-methionine-R-sulfoxide; L-Methionine Sulfoxide; magnesium; Mn2+; Sodium; Nicotinate; Ammonium; O2; Lead; L-phenylalanine; hydrogenphosphate; (R)-Pantothenate; Phenylpropanoate; L-proline; Putrescine; Pyridoxal; Pyridoxine; pyruvate; Raffinose; Riboflavin; Salicin; L-serine; sulfate; Spermidine; Stachyose; Succinate; Sucrose; L-threonine; Trehalose; L-tyrosine; uracil; Urea; L-valine; Xanthine; Zinc.

Subsystem: Exchange/demand reaction